One subsystem of Mycobacterium tuberculosis H37Rv.seed (wupeng1998/PEAR), a genome-scale metabolic model of Mycobacterium tuberculosis: 3 reactions and 3 genes.
The model file names no subsystems; reactions are grouped by the subsystem or pathway that their identifiers have in BiGG, VMH, KEGG or MetaCyc, so a group may be only a fragment of its pathway.

reaction | equation | compartment | EC | gene rule | PMID
S-adenosyl-L-methionine:uroporphyrinogen-III C-methyltransferase | S-Adenosyl-L-methionine + UroporphyrinogenIII <-> S-Adenosyl-homocysteine + H+ + Precorrin 1 | cytosol | 2.1.1.107 | NP_215025.2 or YP_177733.1 | -
S-adenosyl-L-methionine:precorrin-1 C-methyltransferase | S-Adenosyl-L-methionine + Precorrin 1 <-> S-Adenosyl-homocysteine + Precorrin 2 | cytosol | 2.1.1.107 | NP_215025.2 or YP_177733.1 | -
rxn41287_c0 | O2 + FMNH2 <-> H+ + D-Erythrose4-phosphate + Dimethylbenzimidazole + dialurate | cytosol | 1.13.11.79 | NP_214820.1 or NP_214820.1 | -

Genes: NP_215025.2, YP_177733.1, NP_214820.1

Subsystem: adenosylcobalamin biosynthesis II (aerobic)